chorismatebiosynthesis in Zea mays
Subsystem of PlantCoreMetabolism v1.3.0 (cropsinsilico/tissue-specific-FBA-models), a genome-scale metabolic model of Zea mays. It holds 7 reactions and 23 genes.

1. DAHPSYN-RXN:2-dehydro-3-deoxyphosphoheptonate aldolase, EC 2.5.1.54
   H2O + ERYTHROSE-4P + PHOSPHO-ENOL-PYRUVATE => 3-DEOXY-D-ARABINO-HEPTULOSONATE-7-P + Pi  (plastid)
   Genes: Zm00001d017655 or Zm00001d031139 or Zm00001d031141 or Zm00001d006900 or Zm00001d044716 or Zm00001d052797 or Zm00001d013618 or Zm00001d020059 or Zm00001d030369 or Zm00001d037739 or Zm00001d022181 or Zm00001d029391

2. 3-DEHYDROQUINATE-SYNTHASE-RXN:NIL, EC 4.2.3.4
   3-DEOXY-D-ARABINO-HEPTULOSONATE-7-P => 5-Dehydroquinate + Pi  (plastid)
   Genes: Zm00001d006242 or Zm00001d022622

3. 3-DEHYDROQUINATE-DEHYDRATASE-RXN:NIL, EC 4.2.1.10
   5-Dehydroquinate => 3-DEHYDRO-SHIKIMATE + H+ + H2O  (plastid)
   Genes: Zm00001d041700 or Zm00001d023892 or Zm00001d040850

4. SHIKIMATE-5-DEHYDROGENASE-RXN:Shikimate 5-dehydrogenase, EC 1.1.1.25
   2 H+ + NADPH + 3-DEHYDRO-SHIKIMATE => NADP + Shikimate  (plastid)
   Genes: Zm00001d040850 or Zm00001d041700 or Zm00001d023892

5. SHIKIMATE-KINASE-RXN:shikimate-kinase, EC 2.7.1.71
   0.1 aATP + Shikimate + 0.9 ATP => 0.9 H+ + 0.8 ADP + SHIKIMATE-5P + 0.2 aADP  (plastid)
   Genes: Zm00001d002128 or Zm00001d052247 or Zm00001d018061

6. 2.5.1.19-RXN:NIL
   SHIKIMATE-5P + PHOSPHO-ENOL-PYRUVATE => Pi + 3-ENOLPYRUVYL-SHIKIMATE-5P  (plastid)
   Genes: Zm00001d045450

7. CHORISMATE-SYNTHASE-RXN:Chorismate synthase, EC 4.2.3.5
   3-ENOLPYRUVYL-SHIKIMATE-5P => Chorismate + Pi  (plastid)
   Genes: Zm00001d028477 or Zm00001d047896

Genes: Zm00001d041700, Zm00001d023892, Zm00001d040850, Zm00001d006242, Zm00001d022622, Zm00001d002128, Zm00001d052247, Zm00001d018061, Zm00001d017655, Zm00001d031139, Zm00001d031141, Zm00001d006900, Zm00001d044716, Zm00001d052797, Zm00001d013618, Zm00001d020059, Zm00001d030369, Zm00001d037739, Zm00001d022181, Zm00001d029391, Zm00001d045450, Zm00001d028477, Zm00001d047896